target_model_Cluster22_nrps (kaist-sbml/gem): Cysteine and methionine metabolism
Organism: an organism or community that the file does not name
9 reactions and 7 genes.

- 5-Methylthio-5-deoxy-D-ribose 1-phosphate + ADP + H+ ⇌ ATP + 5-Methylthio-D-ribose in the cytoplasm. ATP:S5-methyl-5-thio-D-ribose 1-phosphotransferase, encoded by SAP1_RS34320.
- Formate + 3-(Methylthio)propanoate + carbon monoxide(1+) + H+ ⇌ 1,2-Dihydroxy-5-(methylthio)pent-1-en-3-one + O2 in the cytoplasm. 1,2-dihydroxy-5-(methylthio)pent-1-en-3-one:oxygen oxidoreductase (formate- and CO-forming), encoded by SAP1_RS34315.
- Formate + H+ + 4-methylthio-2-oxobutanoate ⇌ 1,2-Dihydroxy-5-(methylthio)pent-1-en-3-one + O2 in the cytoplasm. 1,2-dihydroxy-5-(methylthio)pent-1-en-3-one:oxygen oxidoreductase (formate-forming), encoded by SAP1_RS34315.
- Phosphate + 1,2-Dihydroxy-5-(methylthio)pent-1-en-3-one ⇌ H2O + 2-Hydroxy-3-keto-5-methylthiopentenyl-1-phosphate in the cytoplasm. 2-hydroxy-5-(methylthio)-3-oxopent-1-enyl phosphate phosphohydrolase, encoded by SAP1_RS34310.
- 5-(methylsulfanyl)-2,3-dioxopentyl phosphate(2-) ⇌ 2-Hydroxy-3-keto-5-methylthiopentenyl-1-phosphate in the cytoplasm. 2,3-diketo-5-methylthiopentyl-1-phosphate keto---enol-isomerase, encoded by SAP1_RS34310.
- H2O + 5-(methylsulfanyl)-2,3-dioxopentyl phosphate(2-) ⇌ 1,2-Dihydroxy-5-(methylthio)pent-1-en-3-one + Phosphate in the cytoplasm. 5-(methylthio)-2,3-dioxopentyl-phosphate phosphohydrolase (isomerizing), encoded by SAP1_RS34310.
- S-Adenosyl-L-homocysteine + H+ + a DNA 5-methylcytosine ⇌ S-Adenosyl-L-methionine + DNA in the cytoplasm. S-adenosyl-L-methionine:DNA (cytosine-5-)-methyltransferase, encoded by SAP1_RS28650.
- 3-sulfino-L-alanine + H+ ⇌ L-Cysteine + O2 in the cytoplasm. L-Cysteine:oxygen oxidoreductase, encoded by SAP1_RS13015 or SAP1_RS26070.
- H2O + 5-(methylsulfanyl)-2,3-dioxopentyl phosphate(2-) ⇌ 5-Methylthio-5-deoxy-D-ribulose 1-phosphate in the cytoplasm. S-methyl-5-thio-D-ribulose-1-phosphate hydro-lyase, encoded by SAP1_RS34305.